Threonine and Lysine Metabolism in Limosilactobacillus reuteri
Subsystem of Lreu_ca_gp_0531 (Lactobacillus_reuteri_MM41A_GEM), a genome-scale metabolic model of Limosilactobacillus reuteri. It holds 12 reactions and 11 genes.
The model file names no subsystems; reactions are grouped by the subsystem or pathway that their identifiers have in BiGG, VMH, KEGG or MetaCyc, so a group may be only a fragment of its pathway.

reaction | equation | compartment | EC | gene rule | PMID
Aspartate-semialdehyde dehydrogenase | L-Aspartate 4-semialdehyde + NADP+ + Phosphate <-> 4-Phospho-L-aspartate + H+ + NADPH | cytosol | 1.2.1.11 | G_MBLCLPDI_00700 | -
Aspartate kinase | L-Aspartate + ATP <-> 4-Phospho-L-aspartate + ADP | cytosol | 2.7.2.4 | G_MBLCLPDI_00693 | -
L-allo-threonine dehydrogenase | L-Allo-threonine + NADP+ <-> L-2-Amino-3-oxobutanoate + H+ + NADPH | cytosol | 1.1.1.381 | G_MBLCLPDI_00742 | -
Dihydrodipicolinate synthase | L-Aspartate 4-semialdehyde + Pyruvate -> 2,3-Dihydrodipicolinate + 2 H2O + H+ | cytosol | - | G_MBLCLPDI_00697 | -
Dihydrodipicolinate reductase (NADPH) | 2,3-Dihydrodipicolinate + H+ + NADPH -> NADP+ + 2,3,4,5-Tetrahydrodipicolinate | cytosol | 1.3.1.26 | G_MBLCLPDI_00698 | -
Tetrahydrodipicolinate succinylase | H2O + Succinyl-CoA + 2,3,4,5-Tetrahydrodipicolinate -> CoA + N-Succinyl-2-L-amino-6-oxoheptanedioate | cytosol | 2.3.1.117 | - | -
Succinyldiaminopimelate transaminase | 2-Oxoglutarate + N-Succinyl-LL-2,6-diaminoheptanedioate <-> L-Glutamate + N-Succinyl-2-L-amino-6-oxoheptanedioate | cytosol | 2.6.1.17 | - | -
Succinyl-diaminopimelate desuccinylase | H2O + N-Succinyl-LL-2,6-diaminoheptanedioate -> LL-2,6-Diaminoheptanedioate + Succinate | cytosol | 3.5.1.18 | G_MBLCLPDI_00408 or G_MBLCLPDI_01428 or G_MBLCLPDI_01703 | -
Diaminopimelate epimerase | LL-2,6-Diaminoheptanedioate <-> Meso-2,6-Diaminoheptanedioate | cytosol | 5.1.1.7 | G_MBLCLPDI_00692 | -
Diaminopimelate decarboxylase | Meso-2,6-Diaminoheptanedioate + H+ -> CO2 + L-Lysine | cytosol | 4.1.1.20 | G_MBLCLPDI_00694 | -
L-allo-Threonine Aldolase | L-Allo-threonine -> Acetaldehyde + Glycine | cytosol | - | G_MBLCLPDI_00504 | -
Threonine aldolase | L-Threonine -> Acetaldehyde + Glycine | cytosol | 4.1.2.48, 4.1.2.5 | G_MBLCLPDI_00504 | -